all-trans-farnesol biosynthesis in an organism or community that the file does not name
Subsystem of output_orthofinder_from_IAI1 (PaulineGHG/aucomana), a genome-scale metabolic model of an organism or community that the file does not name. It holds 3 reactions and 2 genes.

1. isopentenyl diphosphate isomerase (IPPISOM-RXN)
   isopentenyl diphosphate <=> prenyl diphosphate  (cytosol)
   Genes: SF2875

2. geranyltranstransferase (GPPSYN-RXN)
   prenyl diphosphate + isopentenyl diphosphate => geranyl diphosphate + diphosphate  (cytosol)
   Genes: SF0358

3. geranyltranstransferase (FPPSYN-RXN)
   geranyl diphosphate + isopentenyl diphosphate => (2E,6E)-farnesyl diphosphate + diphosphate  (cytosol)
   Genes: SF0358

Genes: SF0358, SF2875